One subsystem of Path2Models BMID000000142005, a genome-scale metabolic model of Myxococcus fulvus (strain ATCC BAA-855 / HW-1): 22 reactions and 35 genes.
The model assigns no subsystems; reactions are grouped by the KEGG pathway of their KEGG reaction, so a group may be only a fragment of its pathway. Arrows are two-way because the pipeline did not curate directions.

1. protoheme IX farnesyltransferase, EC 2.5.1.-
   H2O + heme b + Farnesyl diphosphate <-> diphosphate(3-) + ferroheme o  (intracellular)
   Genes: LILAB_34425 or MetaCyc_GJEO_6901_MONOMER

2. R07412
   ferroheme o <-> heme a  (intracellular)
   Genes: LILAB_05840

3. L-glutamate:tRNA(Glu) ligase (AMP-forming), EC 6.1.1.17, 6.1.1.24
   ATP + L-glutamate + tRNA(Glu) <-> diphosphate(3-) + AMP + L-glutamyl-tRNA(Glu)  (intracellular)
   Genes: LILAB_02370 or LILAB_21070 or MetaCyc_GJEO_4211_MONOMER

4. L-glutamate-semialdehyde: NADP+ oxidoreductase(L-glutamyl-tRNA(Glu)-forming), EC 1.2.1.70
   H(+) + NADPH + L-glutamyl-tRNA(Glu) <-> (S)-4-amino-5-oxopentanoic acid zwitterion + NADP(+) + tRNA(Glu)  (intracellular)
   Genes: LILAB_20955 or MetaCyc_GJEO_4186_MONOMER

5. (S)-4-Amino-5-oxopentanoate 4,5-aminomutase, EC 5.4.3.8
   5-aminolevulinate <-> (S)-4-amino-5-oxopentanoic acid zwitterion  (intracellular)
   Genes: LILAB_06720 or MetaCyc_GJEO_5263_MONOMER or MetaCyc_GJEO_1333_MONOMER

6. protoheme ferro-lyase (protoporphyrin-forming), EC 4.99.1.1
   2 H(+) + heme b <-> Fe(2+) + Protoporphyrin  (intracellular)
   Genes: LILAB_01095 or MetaCyc_GJEO_215_MONOMER

7. S-Adenosyl-L-methionine:uroporphyrin-III C-methyltransferase, EC 4.99.1.4
   H(+) + 2 H(+) + siroheme <-> Fe(2+) + sirohydrochlorin  (intracellular)
   Genes: LILAB_19395 or MetaCyc_GJEO_3876_MONOMER

8. S-Adenosyl-L-methionine:uroporphyrin-III C-methyltransferase, EC 1.3.1.76, 2.1.1.107
   H(+) + NADH(2-) + sirohydrochlorin <-> NAD(+) + dihydrosirohydrochlorin  (intracellular)
   Genes: LILAB_19395

9. S-adenosyl-L-methionine:uroporphyrin-III C-methyltransferase, EC 2.1.1.107
   H(+) + 2 S-adenosyl-L-homocysteine + dihydrosirohydrochlorin <-> 2 S-adenosyl-L-methionine + uroporphyrinogen III(8-)  (intracellular)
   Genes: LILAB_19390

10. coproporphyrinogen-III:S-adenosyl-L-methionine oxidoreductase(decarboxylating), EC 1.3.99.22
   2 CO(2) + 2 5'-deoxyadenosine + protoporphyrinogen(2-) + 2 L-methionine zwitterion <-> 2 S-adenosyl-L-methionine + coproporphyrinogen III(4-)  (intracellular)
   Genes: LILAB_02890 or LILAB_22200 or LILAB_35155 or LILAB_12660 or MetaCyc_GJEO_573_MONOMER or MetaCyc_GJEO_4435_MONOMER or MetaCyc_GJEO_7054_MONOMER

11. Coproporphyrinogen:oxygen oxidoreductase(decarboxylating), EC 1.3.3.3
   2 H(+) + dioxygen + coproporphyrinogen III(4-) <-> 2 CO(2) + 2 H2O + protoporphyrinogen(2-)  (intracellular)
   Genes: LILAB_12660 or LILAB_02890 or LILAB_22200 or LILAB_35155 or MetaCyc_GJEO_4435_MONOMER or MetaCyc_GJEO_7054_MONOMER or MetaCyc_GJEO_2521_MONOMER

12. Uroporphyrinogen-III carboxy-lyase, EC 4.1.1.37
   4 H(+) + uroporphyrinogen III(8-) <-> 4 CO(2) + coproporphyrinogen III(4-)  (intracellular)
   Genes: LILAB_34695 or MetaCyc_GJEO_6956_MONOMER

13. Uroporphyrinogen I carboxy-lyase, EC 4.1.1.37
   4 H(+) + uroporphyrinogen I <-> 4 CO(2) + coproporphyrinogen I  (intracellular)
   Genes: LILAB_34695 or MetaCyc_GJEO_6956_MONOMER

14. protoporphyrinogen-IX:oxygen oxidoreductase, EC 1.3.3.4
   3 hydrogen peroxide + Protoporphyrin <-> protoporphyrinogen(2-) + 3 dioxygen  (intracellular)
   Genes: LILAB_02315 or MetaCyc_GJEO_460_MONOMER

15. Hemoglobin:oxygen oxidoreductase (alpha-methylene-oxydizing, hydroxylating), EC 1.14.99.3
   Fe(3+) + 3 H2O + carbon monoxide(1+) + biliverdin(2-) + FAD + globin <-> FADH2 + 3 dioxygen + hemoglobin  (intracellular)
   Genes: LILAB_35855

16. protoporphyrinogen IX:menaquinone oxidoreductase, EC 1.3.5.3
   Protoporphyrin + 3 Menaquinol <-> protoporphyrinogen(2-) + 3 Menaquinone  (intracellular)
   Genes: LILAB_02315

17. Hydroxymethylbilane hydro-lyase(cyclizing), EC 4.2.1.75
   H2O + uroporphyrinogen III(8-) <-> preuroporphyrinogen(8-)  (intracellular)
   Genes: LILAB_20965

18. porphobilinogen:(4-[2-carboxyethyl]-3-[carboxymethyl]pyrrol-2-yl)methyltransferase (hydrolysing), EC 2.5.1.61, 4.2.1.24, 4.3.1.8
   H2O + 4 porphobilinogen(1-) <-> 4 NH4(+) + preuroporphyrinogen(8-)  (intracellular)
   Genes: LILAB_20960

19. 5-aminolevulinate hydro-lyase (adding 5-aminolevulinate and cyclizing; porphobilinogen-forming), EC 4.2.1.24
   H(+) + 2 H2O + porphobilinogen(1-) <-> 2 5-aminolevulinate  (intracellular)
   Genes: LILAB_28680 or MetaCyc_GJEO_5736_MONOMER

20. R04594, EC 3.1.3.73
   alpha-ribazole + phosphate <-> alpha-ribazole 5'-phosphate(2-) + H2O  (intracellular)
   Genes: MetaCyc_GJEO_4102_MONOMER

21. ATP:cob(I)alamin Co-beta-adenosyltransferase, EC 2.5.1.17
   H(+) + ATP + cob(I)alamin <-> triphosphate(4-) + adenosylcobalamin  (intracellular)
   Genes: MetaCyc_GJEO_3298_MONOMER

22. ATP:cobinamide Cobeta-adenosyltransferase, EC 2.5.1.17
   H(+) + cob(I)inamide + ATP <-> triphosphate(4-) + adenosylcobinamide  (intracellular)
   Genes: MetaCyc_GJEO_3298_MONOMER

Genes: LILAB_02890, LILAB_22200, LILAB_35155, LILAB_12660, MetaCyc_GJEO_573_MONOMER, MetaCyc_GJEO_4435_MONOMER, MetaCyc_GJEO_7054_MONOMER, MetaCyc_GJEO_2521_MONOMER, LILAB_34425, MetaCyc_GJEO_6901_MONOMER, LILAB_01095, MetaCyc_GJEO_215_MONOMER, LILAB_02315, MetaCyc_GJEO_460_MONOMER, LILAB_34695, MetaCyc_GJEO_6956_MONOMER, LILAB_20965, LILAB_19390, LILAB_20960, LILAB_28680, MetaCyc_GJEO_5736_MONOMER, LILAB_06720, MetaCyc_GJEO_5263_MONOMER, MetaCyc_GJEO_1333_MONOMER, LILAB_20955, MetaCyc_GJEO_4186_MONOMER, LILAB_02370, LILAB_21070, MetaCyc_GJEO_4211_MONOMER, LILAB_19395, MetaCyc_GJEO_3876_MONOMER, LILAB_05840, LILAB_35855, MetaCyc_GJEO_4102_MONOMER, MetaCyc_GJEO_3298_MONOMER

Subsystem: Porphyrin and chlorophyll metabolism